Terpenoid backbone biosynthesis in Loigolactobacillus coryniformis
Subsystem of Lactobacillus coryniformis subsp coryniformis KCTC 3167 (ModelSEED/AGORA2_models), a genome-scale metabolic model of Loigolactobacillus coryniformis. It holds 3 reactions and 3 genes.
The model file names no subsystems; reactions are grouped by the subsystem or pathway that their identifiers have in BiGG, VMH, KEGG or MetaCyc, so a group may be only a fragment of its pathway.

1. geranylgeranyltranstransferase, EC 2.5.1.81
   2-trans,6-trans,10-trans-geranylgeranyl diphosphate(3-) + Isopentenyl diphosphate => all-trans-Pentaprenyl diphosphate + Diphosphate  (cytoplasm)
   Genes: LACCS_RS0110020 or LACCS_RS0100890 or LACCS_RS0100895

2. trans-pentaprenyltranstransferase, EC 2.5.1.90
   Isopentenyl diphosphate + all-trans-Pentaprenyl diphosphate => all-trans-Hexaprenyl diphosphate + Diphosphate  (cytoplasm)
   Genes: LACCS_RS0110020 or LACCS_RS0100890 or LACCS_RS0100895

3. all-trans-Heptaprenyltransferase, EC 2.5.1.90
   all-trans-Heptaprenyl diphosphate + Isopentenyl diphosphate => all-trans-Octaprenyl diphosphate + Diphosphate  (cytoplasm)

Genes: LACCS_RS0110020, LACCS_RS0100890, LACCS_RS0100895